One subsystem of Model Exported from COBRA Toolbox (emilpaulitz/PCM), a genome-scale metabolic model of an organism or community that the file does not name: 3 reactions and 4 genes.

1. IMP_L-Aspartate ligase, EC 6.3.4.4
   Guanosine triphosphate + Aspartate + Inosine 5-Monophosphate → Orthophosphate + Guanosine diphosphate + 2 H+, proton + adenylo-succinate  (chloroplast)
   Genes: LOC112286657

2. N6-(1,2-dicarboxyethyl)AMP AMP-lyase (fumarate-forming), EC 4.3.2.2
   adenylo-succinate → Adenosine 5-monophosphate + Fumarate  (chloroplast)
   Genes: LOC112287035

3. ATP:AMP phosphotransferase, EC 2.7.4.3
   Adenosine 5-triphosphate + Adenosine 5-monophosphate ⇌ 2 Adenosine 5-diphosphate  (chloroplast)
   Genes: LOC112278464 or LOC112283256

Genes: LOC112278464, LOC112283256, LOC112287035, LOC112286657

Subsystem: MetaCyc:adenosine ribonucleotides de novo biosynthesis